Lysine biosynthesis in Synechococcus sp. (strain JA-3-3Ab)
Subsystem of Path2Models BMID000000140796, a genome-scale metabolic model of Synechococcus sp. (strain JA-3-3Ab). It holds 14 reactions and 21 genes.
The model assigns no subsystems; reactions are grouped by the KEGG pathway of their KEGG reaction, so a group may be only a fragment of its pathway. Arrows are two-way because the pipeline did not curate directions.

- ATP + L-aspartate(1-) <-> 4-phosphonato-L-aspartic acid(2-) + ADP in the intracellular. ATP:L-aspartate 4-phosphotransferase (EC 2.7.2.4), encoded by CYA_1747 or MetaCyc_GHFX_1739_MONOMER. KEGG R00480.
- H(+) + 4-phosphonato-L-aspartic acid(2-) + NADPH <-> L-aspartate 4-semialdehyde + NADP(+) + phosphate in the intracellular. L-Aspartate-4-semialdehyde:NADP+ oxidoreductase (phosphorylating) (EC 1.2.1.11), encoded by CYA_1867 or MetaCyc_GHFX_1859_MONOMER. KEGG R02291.
- H(+) + NADH(2-) + L-aspartate 4-semialdehyde <-> L-homoserine zwitterion + NAD(+) in the intracellular. L-Homoserine:NAD+ oxidoreductase (EC 1.1.1.3), encoded by CYA_1100. KEGG R01773.
- H(+) + L-aspartate 4-semialdehyde + NADPH <-> L-homoserine zwitterion + NADP(+) in the intracellular. L-homoserine:NADP+ oxidoreductase (EC 1.1.1.3), encoded by CYA_1100 or MetaCyc_GHFX_1094_MONOMER. KEGG R01775.
- H(+) + NADPH + (S)-2,3-dihydrodipicolinate <-> (S)-2,3,4,5-tetrahydrodipicolinate(2-) + NADP(+) in the intracellular. 2,3,4,5-Tetrahydrodipicolinate:NADP+ oxidoreductase (EC 1.3.1.26), encoded by CYA_1305. KEGG R04199.
- H(+) + H2O + (S)-2,3,4,5-tetrahydrodipicolinate(2-) + L-glutamate <-> 2-oxoglutarate + (2S,6S)-2,6-diaminopimelic acid dizwitterion in the intracellular. LL-2,6-diaminoheptanedioate:2-oxoglutarate aminotransferase (EC 2.6.1.83), encoded by CYA_2460 or MetaCyc_GHFX_2452_MONOMER. KEGG R07613.
- (2S,6S)-2,6-diaminopimelic acid dizwitterion <-> meso-2,6-diaminopimelic acid dizwitterion in the intracellular. LL-2,6-Diaminoheptanedioate 2-epimerase (EC 5.1.1.7), encoded by CYA_1324 or MetaCyc_GHFX_1316_MONOMER. KEGG R02735.
- H(+) + meso-2,6-diaminopimelic acid dizwitterion <-> CO(2) + L-lysinium(1+) in the intracellular. meso-2,6-diaminoheptanedioate carboxy-lyase (L-lysine-forming) (EC 4.1.1.20), encoded by CYA_2895 or MetaCyc_GHFX_2887_MONOMER. KEGG R00451.
- H(+) + UDP-N-acetylmuramoyl-L-alanyl-D-gamma-glutamyl-meso-2,6-diaminoheptanedioate(4-) + ADP + phosphate <-> ATP + meso-2,6-diaminopimelic acid dizwitterion + UDP-N-acetylmuramoyl-L-alanyl-D-glutamate(4-) in the intracellular. UDP-N-acetylmuramoyl-L-alanyl-D-glutamate:(L)-meso-2,6-diaminoheptanedioate gamma-ligase (ADP-forming) (EC 6.3.2.13), encoded by CYA_0196 or MetaCyc_GHFX_193_MONOMER. KEGG R02788.
- H2O + 2-oxoglutarate + acetyl-CoA(4-) <-> H(+) + (2R)-homocitrate + CoA in the intracellular. acetyl-CoA:2-oxoglutarate C-acetyltransferase (thioester-hydrolysing, carboxymethyl forming) (EC 2.3.3.14, 4.1.3.21), encoded by CYA_1820 or MetaCyc_GHFX_1812_MONOMER. KEGG R00271.
- H(+) + NADH(2-) + (S)-2,3-dihydrodipicolinate <-> (S)-2,3,4,5-tetrahydrodipicolinate(2-) + NAD(+) in the intracellular. 2,3,4,5-Tetrahydrodipicolinate:NAD+ oxidoreductase (EC 1.3.1.26), encoded by CYA_1305. KEGG R04198.
- H(+) + H2O + (S)-2,3,4,5-tetrahydrodipicolinate(2-) <-> (S)-2-amino-6-oxopimelate in the intracellular. R04336 (EC 3.5.99.-), no gene assigned. KEGG R04336.
- pyruvate + L-aspartate 4-semialdehyde <-> H(+) + H2O + (4S)-4-hydroxy-2,3,4,5-tetrahydro-(2S)-dipicolinate in the intracellular. L-aspartate-4-semialdehyde hydro-lyase [adding pyruvate and cyclizing; (2S,4S)-4-hydroxy-2,3,4,5-tetrahydrodipicolinate-forming] (EC 4.3.3.-, 4.3.3.7), encoded by CYA_0627 or MetaCyc_GHFX_622_MONOMER. KEGG R10147.
- H(+) + UDP-N-acetylmuramoyl-L-alanyl-D-glutamyl-6-carboxy-L-lysyl-D-alanyl-D-alanine + ADP + phosphate <-> UDP-N-acetylmuramoyl-L-alanyl-D-gamma-glutamyl-meso-2,6-diaminoheptanedioate(4-) + ATP + D-alanyl-D-alanine in the intracellular. UDP-N-acetylmuramoyl-L-alanyl-D-glutamyl-meso-2,6-diaminoheptanedioate:D-alanyl-D-alanine ligase(ADP-forming) (EC 6.3.2.10, 6.3.2.15), encoded by CYA_0077 or MetaCyc_GHFX_77_MONOMER. KEGG R04617.